Lactobacillus coleohominis 101-4-CHN (Tjmoutinho/Lactobacillus): genome-scale metabolic model of Limosilactobacillus coleohominis
File 575594.3.xml in the GitHub repository Tjmoutinho/Lactobacillus.

The model has 934 reactions, 1015 metabolites and 429 genes. Metabolites by compartment: cytosol 931, extracellular 84.
The model file names no subsystems; reactions are grouped by the subsystem or pathway that their identifiers have in BiGG, VMH, KEGG or MetaCyc, so a group may be only a fragment of its pathway.

Subsystems (reactions, genes):
- Reactions with no subsystem: 286, 185
- Transport: 87, 50
- Exchange and demand reactions: 85, 0
- Purine metabolism: 44, 40
- Pyrimidine metabolism: 38, 32
- Glycolysis / Gluconeogenesis: 21, 26
- Glycine, serine and threonine metabolism: 15, 21
- Amino sugar and nucleotide sugar metabolism: 15, 14
- Porphyrin and chlorophyll metabolism: 15, 2
- Pentose phosphate pathway: 15, 18
- Galactose metabolism: 13, 9
- Folate biosynthesis: 12, 7
- Pantothenate and CoA biosynthesis: 11, 6
- One carbon pool by folate: 10, 6
- Starch and sucrose metabolism: 9, 10
- Pentose and glucuronate interconversions: 9, 11
- Arginine and proline metabolism: 9, 6
- Terpenoid backbone biosynthesis: 9, 9
- Alanine, aspartate and glutamate metabolism: 8, 9
- Glycerophospholipid metabolism: 8, 5
- Nicotinate and nicotinamide metabolism: 8, 8
- Peptidoglycan biosynthesis: 7, 5
- Propanoate metabolism: 7, 7
- Lysine biosynthesis: 7, 4
- Naphthalene degradation: 7, 6
- Primary bile acid biosynthesis: 6, 3
- Vitamin B6 metabolism: 6, 4
- Fatty acid elongation: 6, 1
- Fructose and mannose metabolism: 6, 6
- Anthocyanin biosynthesis: 6, 1
- Pyruvate metabolism: 6, 9
- Thiamine metabolism: 6, 5
- Ubiquinone and other terpenoid-quinone biosynthesis: 6, 0
- Glyoxylate and dicarboxylate metabolism: 5, 5
- Glutathione metabolism: 4, 5
- Cysteine and methionine metabolism: 4, 4
- Atrazine degradation: 4, 3
- Geraniol degradation: 4, 2
- Retinol metabolism: 4, 6
- Ascorbate and aldarate metabolism: 4, 3
- Sphingolipid metabolism: 3, 4
- Taurine and hypotaurine metabolism: 3, 3
- Butanoate metabolism: 3, 2
- Streptomycin biosynthesis: 3, 5
- Drug metabolism - cytochrome P450: 3, 5
- Histidine metabolism: 3, 3
- Glycerolipid metabolism: 3, 7
- D-Glutamine and D-glutamate metabolism: 3, 3
- Limonene and pinene degradation: 2, 1
- beta-Alanine metabolism: 2, 4
- Inositol phosphate metabolism: 2, 1
- Fatty Acid Degradation: 2, 6
- Steroid biosynthesis: 2, 1
- Riboflavin metabolism: 2, 1
- Ether lipid metabolism: 2, 1
- superpathway of chorismate metabolism: 2, 1
- Polycyclic aromatic hydrocarbon degradation: 2, 1
- Lysine degradation: 2, 1
- Chloroalkane and chloroalkene degradation: 2, 5
- Tryptophan metabolism: 2, 1
- Carbon fixation in photosynthetic organisms: 2, 3
- D-Alanine metabolism: 2, 1
- Carotenoid biosynthesis: 2, 3
- Valine, leucine and isoleucine degradation: 2, 1
- Glycosphingolipid biosynthesis - ganglio series: 2, 2
- Benzoate degradation: 2, 1
- Zeatin biosynthesis: 2, 1
- Drug metabolism - other enzymes: 2, 2
- Fatty acid biosynthesis: 2, 0
- glycine betaine biosynthesis IV (from glycine): 2, 0
- Methane metabolism: 1, 3
- (aminomethyl)phosphonate degradation: 1, 1
- Phosphonate and phosphinate metabolism: 1, 1
- pyruvate fermentation to opines: 1, 1
- Phenylalanine metabolism: 1, 1
- L-proline biosynthesis II (from arginine): 1, 1
- fructan biosynthesis: 1, 2
- glycerol degradation I: 1, 1
- citrate lyase activation: 1, 1
- Clavulanic acid biosynthesis: 1, 2
- Synthesis and degradation of ketone bodies: 1, 1
- 1,3-propanediol biosynthesis (engineered): 1, 1
- Lipoic acid metabolism: 1, 1
- succinoglycan biosynthesis: 1, 1
- rubber biosynthesis: 1, 1
- Nitrogen metabolism: 1, 1
- sophoraflavanone G biosynthesis: 1, 1
- heterolactic fermentation: 1, 1
- ATP biosynthesis: 1, 5
- Lipopolysaccharide biosynthesis: 1, 1
- superpathway of methylglyoxal degradation: 1, 3
- lactose degradation II: 1, 1
- Cyanoamino acid metabolism: 1, 1
- Metabolism of xenobiotics by cytochrome P450: 1, 5
- L-lysine biosynthesis V: 1, 1
- C5-Branched dibasic acid metabolism: 1, 1
- Tyrosine metabolism: 1, 5
- sedoheptulose bisphosphate bypass: 1, 3
- pentose phosphate pathway (oxidative branch) I: 1, 1
- L-leucine degradation I: 1, 0
- Valine, leucine and isoleucine biosynthesis: 1, 0
- L-isoleucine degradation I: 1, 0
- poly(ribitol phosphate) wall teichoic acid biosynthesis I (B. subtilis): 1, 0
- enterobacterial common antigen biosynthesis: 1, 0

Biomass reaction GramPositiveBiomass auto biomass: 41.2914 ATP + 0.00793966 NAD + 0.00793966 NADP + 0.00793966 CoA + 0.00793966 FAD + 0.00793966 Pyridoxal phosphate + 0.00793966 S-Adenosyl-L-methionine + 0.261005 L-Glutamate + 0.00793966 Heme + 0.00793966 Mn2+ + 0.409331 Glycine + 0.00793966 Zn2+ + 0.267561 L-Alanine + 0.0424026 GTP + 0.323695 L-Lysine + 0.148326 L-Aspartate + 0.00793966 GSH + 0.00793966 Sulfate + 0.193398 L-Arginine + 0.0261242 CTP + 0.261005 L-Glutamine + 0.216753 L-Serine + 0.00793966 TPP + 0.00793966 Cu2+ + 0.113498 L-Methionine + 0.0282247 UTP + 0.00793966 Ca2+ + 0.0544956 L-Tryptophan + 0.176189 L-Phenylalanine + 41.257 H+ + 0.11104 L-Tyrosine + 0.056954 L-Cysteine + 0.00793966 Tetrahydrofolate + 0.00793966 Cl- + 0.34746 L-Leucine + 0.0157761 dATP + 0.00793966 Putrescine + 0.0819482 L-Histidine + 0.161028 L-Proline + 0.148326 L-Asparagine + 0.00793966 Co2+ + 0.307716 L-Valine + 0.186842 L-Threonine + 0.00793966 Calomide + 0.00793966 10-Formyltetrahydrofolate + 0.00793966 K+ + 0.00793966 Riboflavin + 0.0110997 dGTP + 0.00793966 Mg + 0.00793966 Spermidine + 0.270429 L-Isoleucine + 0.00793966 5-Methyltetrahydrofolate + 0.0110997 dCTP + 0.0157761 TTP + 0.00793966 Siroheme + 0.00180606 Bactoprenyl diphosphate + 0.00793966 Fe2+ + 0.00793966 fe3 + 0.00180606 tcam + 0.00793966 ACP + 0.00793966 2-Demethylmenaquinone 8 + 0.00793966 Menaquinone 8 + 0.00858713 phosphatidylethanolamine dioctadecanoyl + 0.00858713 Phosphatidylglycerol dioctadecanoyl + 0.00793966 Ubiquinone-8 + 0.00180606 Peptidoglycan polymer (n subunits) + 0.00180606 glycerol teichoic acid (n=45), linked, unsubstituted + 0.00180606 glycerol teichoic acid (n=45), linked, D-ala substituted + 0.00180606 glycerol teichoic acid (n=45), linked, glucose substituted + 0.00858713 Diisoheptadecanoylphosphatidylethanolamine + 0.00858713 Dianteisoheptadecanoylphosphatidylethanolamine + 0.00858713 Diisoheptadecanoylphosphatidylglycerol + 0.00858713 Dianteisoheptadecanoylphosphatidylglycerol + 0.00180606 Stearoyllipoteichoic acid (n=24), linked, unsubstituted + 0.00180606 Isoheptadecanoyllipoteichoic acid (n=24), linked, unsubstituted + 0.00180606 Anteisoheptadecanoyllipoteichoic acid (n=24), linked, unsubstituted + 0.00180606 Stearoyllipoteichoic acid (n=24), linked, glucose substituted + 0.00180606 Isoheptadecanoyllipoteichoic acid (n=24), linked, glucose substituted + 0.00180606 Anteisoheptadecanoyllipoteichoic acid (n=24), linked, glucose substituted + 0.00180606 Stearoyllipoteichoic acid (n=24), linked, N-acetyl-D-glucosamine + 0.00180606 Isoheptadecanoyllipoteichoic acid (n=24), linked, N-acetyl-D-glucosamine + 0.00180606 Anteisoheptadecanoyllipoteichoic acid (n=24), linked, N-acetyl-D-glucosamine + 0.00180606 Stearoyllipoteichoic acid (n=24), linked, D-alanine substituted + 0.00180606 Isoheptadecanoyllipoteichoic acid (n=24), linked, D-alanine substituted + 0.00180606 Anteisoheptadecanoyllipoteichoic acid (n=24), linked, D-alanine substituted + 0.00858713 Stearoylcardiolipin (B. subtilis) + 0.00858713 Isoheptadecanoylcardiolipin (B. subtilis) + 0.00858713 Anteisoheptadecanoylcardiolipin (B. subtilis) + Protein biosynthesis + DNA replication + RNA transcription => 45.354 H2O + 41.257 ADP + 41.2491 Phosphate + 0.184898 PPi + 0.00793966 Dimethylbenzimidazole + 0.00793966 Cobinamide + Biomass + 0.00793966 apo-ACP + 0.00722423 Peptidoglycan polymer (n-1 subunits)